# Cardiolipin Biosynthesis CL(i-12:0/i-13:0/i-17:0/a-13:0)[rac] (SMP0382381)

Organism: Homo sapiens
Category: Metabolite Pathway / Metabolic

## Summary
Cardiolipin (CL) is an important component of the inner mitochondrial membrane where it constitutes about 20% of the total lipid composition. It is essential for the optimal function of numerous enzymes that are involved in mitochondrial energy metabolism (Wikipedia). Cardiolipin biosynthesis occurs mainly in the mitochondria, but there also exists an alternative synthesis route for CDP-diacylglycerol that takes place in the endoplasmic reticulum. This second route may supplement this pathway. All membrane-localized enzymes are coloured dark green in the image. First, dihydroxyacetone phosphate (or glycerone phosphate) from glycolysis is used by the cytosolic enzyme glycerol-3-phosphate dehydrogenase [NAD(+)] to synthesize sn-glycerol 3-phosphate. Second, the mitochondrial outer membrane enzyme glycerol-3-phosphate acyltransferase esterifies an acyl-group to the sn-1 position of sn-glycerol 3-phosphate to form 1-acyl-sn-glycerol 3-phosphate (lysophosphatidic acid or LPA). Third, the enzyme 1-acyl-sn-glycerol-3-phosphate acyltransferase converts LPA into phosphatidic acid (PA or 1,2-diacyl-sn-glycerol 3-phosphate) by esterifying an acyl-group to the sn-2 position of the glycerol backbone. PA is then transferred to the inner mitochondrial membrane to continue cardiolipin synthesis. Fourth, magnesium-dependent phosphatidate cytidylyltransferase catalyzes the conversion of PA into CDP-diacylglycerol. Fifth, CDP-diacylglycerol--glycerol-3-phosphate 3-phosphatidyltransferase synthesizes phosphatidylglycerophosphate (PGP). Sixth, phosphatidylglycerophosphatase and protein-tyrosine phosphatase dephosphorylates PGP to form phosphatidylglycerol (PG). Last, cardiolipin synthase catalyzes the synthesis of cardiolipin by transferring a phosphatidyl group from a second CDP-diacylglycerol to PG. It requires a divalent metal cation cofactor.

## Reactions among these elements
1. Dihydroxyacetone phosphate + NADH => Glycerol 3-phosphate + NAD; catalysed by Glycerol-3-phosphate dehydrogenase [NAD(+)], cytoplasmic (GPD1)
2. Isododecanoyl-CoA + Glycerol 3-phosphate => Coenzyme A + LysoPA(i-12:0/0:0); catalysed by Glycerol-3-phosphate acyltransferase (GPAM)
3. LysoPA(i-12:0/0:0) + Isotridecanoyl-CoA => PA(i-12:0/i-13:0) + Coenzyme A; catalysed by 1-Acyl-sn-glycerol-3-phosphate acyltransferase epsilon (AGPAT5)
4. Cytidine triphosphate + PA(i-12:0/i-13:0) => Pyrophosphate + CDP-DG(i-12:0/i-13:0); catalysed by Phosphatidate cytidylyltransferase 2 (CDS2)
5. CDP-DG(i-12:0/i-13:0) + Glycerol 3-phosphate => PGP(i-12:0/i-13:0) + Cytidine monophosphate; catalysed by CDP-diacylglycerol--glycerol-3-phosphate 3-phosphatidyltransferase, mitochondrial (PGS1)

## Proteins
Glycerol-3-phosphate dehydrogenase [NAD(+)], cytoplasmic (GPD1, P21695); 1-Acyl-sn-glycerol-3-phosphate acyltransferase epsilon (AGPAT5, Q9NUQ2); Phosphatidate cytidylyltransferase 2 (CDS2, O95674); CDP-diacylglycerol--glycerol-3-phosphate 3-phosphatidyltransferase, mitochondrial (PGS1, Q32NB8); Phosphatidylglycerophosphatase and protein-tyrosine phosphatase 1 (PTPMT1, Q8WUK0); Cardiolipin synthase (CRLS1, Q9UJA2); Glycerol-3-phosphate acyltransferase

## Genes in the diagram
GPAM

## Metabolites
CDP-DG(i-12:0/i-13:0); CDP-DG(i-17:0/a-13:0); Coenzyme A; Cytidine monophosphate; Cytidine triphosphate; Dihydroxyacetone phosphate; Glycerol 3-phosphate; Hydrogen Ion; Isododecanoyl-CoA; Isotridecanoyl-CoA; LysoPA(i-12:0/0:0); NAD; NADH; PA(i-12:0/i-13:0); PG(16:0/16:0); PGP(i-12:0/i-13:0); Phosphate; Pyrophosphate; Water

## References
PMID 16678169, PMID 21173190, PMID 22409430, PMID 18238778, PMID 16460752, PMID 24549054, PMID 7772607, PMID 14702039, PMID 17974005